SRR9221997.asm1 (Gibbons-Lab/2021_microbiome_course_data): Pyruvate metabolism
Organism: an organism or community that the file does not name
18 reactions and 16 genes.
The model file names no subsystems; reactions are grouped by the subsystem or pathway that their identifiers have in BiGG, VMH, KEGG or MetaCyc, so a group may be only a fragment of its pathway.

1. AADb
   Acetate + ATP <-> Acetyl-adenylate + Diphosphate  (cytosol)
   Genes: k141_106_10

2. AADa
   Acetyl-adenylate + CoA <-> Acetyl-CoA + AMP  (cytosol)
   Genes: k141_106_10

3. Acetaldehyde dehydrogenase (acetylating) (ACALD), EC 1.2.1.10
   Acetaldehyde + CoA + NAD+ <-> Acetyl-CoA + H+ + NADH  (cytosol)
   Genes: k141_106_41 or k141_81_15

4. Phosphotransacetylase (PTAr), EC 2.3.1.8
   Acetyl-CoA + Phosphate <-> Acetyl phosphate + CoA  (cytosol)
   Genes: k141_187_8

5. Acetate kinase (ACKr), EC 2.7.2.1, 2.7.2.15
   Acetate + ATP <-> Acetyl phosphate + ADP  (cytosol)
   Genes: k141_149_11 or k141_40_17

6. Acetyl-CoA synthetase (ACS), EC 6.2.1.1
   Acetate + ATP + CoA -> Acetyl-CoA + AMP + Diphosphate  (cytosol)
   Genes: k141_106_10

7. Alcohol dehydrogenase (L-lactaldehyde) (ALCD22_L), EC 1.1.1.21, 1.1.1.6, 1.1.1.78
   L-Lactaldehyde + NAD+ <-> H+ + Methylglyoxal + NADH  (cytosol)
   Genes: k141_101_39 or k141_109_7

8. Aldose reductase (acetol) (ALR3)
   Acetol cytosol + H+ + NADPH -> (S)-Propane-1,2-diol + NADP+  (cytosol)
   Genes: k141_143_19 or k141_81_15

9. D-Lactaldehyde NAD+ oxidoreductase (glutathione-formylating) (LALDO)
   Reduced glutathione + D-Lactaldehyde + NAD+ <-> H+ + (R)-S-Lactoylglutathione + NADH  (cytosol)
   Genes: k141_109_7

10. Lactate racemase (LacR), EC 5.1.2.1
   L-Lactate <-> D-Lactate  (cytosol)
   Genes: k141_141_16

11. D-lactate dehydrogenase (LDH_D), EC 1.1.1.28
   D-Lactate + NAD+ <-> H+ + NADH + Pyruvate  (cytosol)
   Genes: k141_116_67

12. D3AIBT
   D-3-Amino-isobutanoate + Pyruvate <-> 2-Methyl-3-oxopropanoate + L-Alanine  (cytosol)

13. Pyruvate formate lyase (PFL), EC 2.3.1.54
   CoA + Pyruvate -> Acetyl-CoA + Formate  (cytosol)
   Genes: k141_95_4 or k141_95_5 or (k141_95_4 and k141_95_5)

14. Pyruvate flavodoxin oxidoreductase (PFOR), EC 1.2.7.-, 1.2.7.1
   CoA + Flavodoxin (oxidized) - obsolete + H+ + Pyruvate -> Acetyl-CoA + CO2 + Flavodoxin (reduced) - obsolete  (cytosol)
   Genes: k141_166_73

15. Sodium transport out via ABC system (NAabcO), EC 3.6.3.15, 3.6.3.7
   ATP [cytosol] + H2O [cytosol] + Sodium [cytosol] -> ADP [cytosol] + H+ [cytosol] + Sodium [extracellular space] + Phosphate [cytosol]
   Genes: k141_20_6

16. Oxaloacetate decarboxylase sodium pump (OAADCS)
   H+ [cytosol] + 2 Sodium [cytosol] + Oxaloacetate [cytosol] -> CO2 [cytosol] + 2 Sodium [periplasm] + Pyruvate [cytosol]
   Genes: k141_139_23

17. Alcohol dehydrogenase  reverse rxn  acetaldehyde   ethanol (ALCD2ir), EC 1.1.1.1, 1.1.1.71
   Acetaldehyde + H+ + NADH <-> Ethanol + NAD+  (cytosol)
   Genes: k141_101_39 or k141_109_7

18. Alcohol dehydrogenase (ethanol) (ALCD2x), EC 1.1.1.1, 1.1.1.71
   Ethanol + NAD+ <-> Acetaldehyde + H+ + NADH  (cytosol)
   Genes: k141_101_39 or k141_109_7 or k141_81_15

Genes: k141_106_10, k141_106_41, k141_81_15, k141_149_11, k141_40_17, k141_101_39, k141_109_7, k141_143_19, k141_116_67, k141_141_16, k141_20_6, k141_139_23, k141_95_4, k141_95_5, k141_166_73, k141_187_8